FNED7-bin-7_model_KBase_model (celawson87/reverseEcology): Glycolysis / Gluconeogenesis
Organism: an organism or community that the file does not name
6 reactions and 8 genes.
The model file names no subsystems; reactions are grouped by the subsystem or pathway that their identifiers have in BiGG, VMH, KEGG or MetaCyc, so a group may be only a fragment of its pathway.

- NAD + L-Lactate <=> NADH + Pyruvate + H+ in the cytosol_0. (S)-Lactate:NAD+ oxidoreductase (EC 1.1.1.27), encoded by ((FNED7-bin-7.genome.CDS.671)) or ((FNED7-bin-7.genome.CDS.671)).
- 2-Phospho-D-glycerate <=> 3-Phosphoglycerate in the cytosol_0. 2-Phospho-D-glycerate 2,3-phosphomutase (EC 5.4.2.1, 5.4.2.11, 5.4.2.12), encoded by FNED7-bin-7.genome.CDS.653.
- NAD + Ethanol <=> NADH + H+ + Acetaldehyde in the cytosol_0. Ethanol:NAD+ oxidoreductase (EC 1.1.1.1, 1.1.1.71), encoded by ((FNED7-bin-7.genome.CDS.427)) or ((FNED7-bin-7.genome.CDS.427)).
- 2-Phospho-D-glycerate <=> H2O + Phosphoenolpyruvate in the cytosol_0. 2 phospho D glycerate hydro lyase phosphoenolpyruvate forming (EC 4.2.1.11), encoded by FNED7-bin-7.genome.CDS.726.
- ATP + CoA + Acetate <=> PPi + AMP + Acetyl-CoA + H+ in the cytosol_0. Acetate:CoA ligase (AMP-forming) (EC 6.2.1.1), encoded by FNED7-bin-7.genome.CDS.418 or FNED7-bin-7.genome.CDS.663 or FNED7-bin-7.genome.CDS.846.
- NADPH + H+ + 1,3-Bisphospho-D-glycerate => NADP + Phosphate + Glyceraldehyde3-phosphate in the cytosol_0. D-Glyceraldehyde-3-phosphate:NADP+ oxidoreductase(phosphorylating) (EC 1.2.1.13, 1.2.1.59), encoded by FNED7-bin-7.genome.CDS.517.